SRR9220391.asm1 (Gibbons-Lab/2021_microbiome_course_data): Nicotinate and nicotinamide metabolism
Organism: an organism or community that the file does not name
3 reactions and 2 genes.
The model file names no subsystems; reactions are grouped by the subsystem or pathway that their identifiers have in BiGG, VMH, KEGG or MetaCyc, so a group may be only a fragment of its pathway.

1. L-aspartate oxidase (ASPO2), EC 1.4.1.21
   L-Aspartate + Nicotinamide adenine dinucleotide → 2 H+ + Iminoaspartate + Nicotinamide adenine dinucleotide - reduced  (cytosol)
   Genes: k141_168_33

2. L-aspartate oxidase (ASPO2y), EC 1.4.1.21
   L-Aspartate + Nicotinamide adenine dinucleotide phosphate → 2 H+ + Iminoaspartate + Nicotinamide adenine dinucleotide phosphate - reduced  (cytosol)
   Genes: k141_168_33

3. NAPRTase (rev) (NAPRT), EC 2.4.2.11
   H+ + Nicotinate + 5-Phospho-alpha-D-ribose 1-diphosphate ⇌ Nicotinate D-ribonucleotide + Diphosphate  (cytosol)
   Genes: k141_88_3